One subsystem of Generated from BioCyc Pathway/Genome Database (streppneumo/isp), a genome-scale metabolic model of an organism or community that the file does not name: 3 reactions.
The model file names no subsystems; reactions are grouped by the subsystem or pathway that their identifiers have in BiGG, VMH, KEGG or MetaCyc, so a group may be only a fragment of its pathway.

1. xyloglucan XXLG oligosaccharide beta-galactosidase
   XXLG xyloglucan oligosaccharide: C45H76O38 + H2O: H2O <-> XXXG xyloglucan oligosaccharide: C39H66O33 + beta-D-galactose: C6H12O6  (CCO-CYTOSOL)

2. xyloglucan XLXG oligosaccharide beta-galactosidase
   XLXG xyloglucan oligosaccharide: C45H76O38 + H2O: H2O <-> XXXG xyloglucan oligosaccharide: C39H66O33 + beta-D-galactose: C6H12O6  (CCO-CYTOSOL)

3. xyloglucan XLLG oligosaccharide beta-galactosidase
   XLLG xyloglucan oligosaccharide: C51H86O43 + 2 H2O: H2O <-> XXXG xyloglucan oligosaccharide: C39H66O33 + 2 beta-D-galactose: C6H12O6  (CCO-CYTOSOL)

Subsystem: xyloglucan degradation II (exoglucanase)